One subsystem of AGORA2 Actinomyces sp ICM47, a genome-scale metabolic model of Actinomyces sp ICM47, version 2.01: 8 reactions and 5 genes.

1. 5-Nucleotidase (dUMP), EC 3.1.3.5, 3.1.3.89
   dUMP + H2O => Deoxyuridine + phosphate  (cytosol)
   Genes: HMPREF1136_RS00930 or HMPREF1136_RS07005 or HMPREF1136_RS07010

2. 5-Nucleotidase (UMP), EC 3.1.3.5
   H2O + UMP => phosphate + Uridine  (cytosol)
   Genes: HMPREF1136_RS07010 or HMPREF1136_RS07005 or HMPREF1136_RS00930

3. 5-Nucleotidase (dCMP), EC 3.1.3.5, 3.1.3.89
   dCMP + H2O => Deoxycytidine + phosphate  (cytosol)
   Genes: HMPREF1136_RS00930 or HMPREF1136_RS07005 or HMPREF1136_RS07010

4. Deoxycytidine Deaminase, EC 3.5.4.5
   Deoxycytidine + H2O + H+ => Deoxyuridine + Ammonium  (cytosol)
   Genes: HMPREF1136_RS07040

5. 5-Nucleotidase (CMP), EC 3.1.3.5, 3.1.3.91
   CMP + H2O => Cytidine + phosphate  (cytosol)
   Genes: HMPREF1136_RS07005 or HMPREF1136_RS07010 or HMPREF1136_RS00930

6. Cytidine Deaminase, EC 3.5.4.5
   Cytidine + H2O + H+ => Ammonium + Uridine  (cytosol)
   Genes: HMPREF1136_RS07040

7. 5-Nucleotidase (dTMP), EC 3.1.3.35, 3.1.3.5, 3.1.3.89
   dTMP + H2O => phosphate + Thymidine  (cytosol)
   Genes: HMPREF1136_RS07005 or HMPREF1136_RS07010 or HMPREF1136_RS00930

8. Thymidine Phosphorylase, EC 2.4.2.2, 2.4.2.4
   phosphate + Thymidine <=> 2-Deoxy-D-ribose 1-phosphate + Thymine  (cytosol)
   Genes: HMPREF1136_RS07045

Subsystem: Pyrimidine catabolism